One subsystem of Model Exported from COBRA Toolbox (CarolinSchulte/bacteroid-metabolism), a genome-scale metabolic model of an organism or community that the file does not name: 9 reactions.

- L-Alanine [cytosol_0] => L-Alanine [extracellular_0]. demand reaction for L-alanine, no gene assigned.
- L-Aspartate [cytosol_0] => L-Aspartate [extracellular_0]. demand reaction for L-aspartate, no gene assigned.
Boundary reactions, cytosol_0, leaves the system: Triphosphate; Palmitate; Homospermidine; Poly-beta-hydroxybutyrate; Phosphatidylglycerol-1-palmitoleoyl-2-palmitic; Oxidized glutathione; Glycogen.

Subsystem: Demand reactions